A KEGG organism pathway
Organism: Streptococcus pyogenes MGAS315 (serotype M3) (Prokaryotes > Bacteria > Bacilli > Streptococcus)
Derived from the reference map by orthology, which does not show that the pathway is active here.

[Reaction sequence 1]
(1) Pyruvate + Thiamin diphosphate => 2-(alpha-Hydroxyethyl)thiamine diphosphate. Pyruvate + Thiamin diphosphate <=> 2-(alpha-Hydroxyethyl)thiamine diphosphate + CO2 (R00014, EC 1.2.4.1). Catalysed by pyruvate dehydrogenase E1 component subunit alpha: acoA (SpyM3_0661); pyruvate dehydrogenase E1 component subunit beta: acoB (SpyM3_0662).
(2) 2-(alpha-Hydroxyethyl)thiamine diphosphate + Enzyme N6-(lipoyl)lysine <=> [Dihydrolipoyllysine-residue acetyltransferase] S-acetyldihydrolipoyllysine + Thiamin diphosphate (R03270, EC 1.2.4.1). Catalysed by pyruvate dehydrogenase E1 component subunit alpha: acoA; pyruvate dehydrogenase E1 component subunit beta: acoB.
(3) [Dihydrolipoyllysine-residue acetyltransferase] S-acetyldihydrolipoyllysine <=> Acetyl-CoA + Enzyme N6-(dihydrolipoyl)lysine. Acetyl-CoA + Enzyme N6-(dihydrolipoyl)lysine <=> CoA + [Dihydrolipoyllysine-residue acetyltransferase] S-acetyldihydrolipoyllysine (R02569, EC 2.3.1.12). Catalysed by pyruvate dehydrogenase E2 component (dihydrolipoyllysine-residue acetyltransferase): acoC (SpyM3_0663).
* Alternative to steps 1-3: Pyruvate => Acetyl-CoA. Pyruvate + CoA + NAD+ <=> Acetyl-CoA + CO2 + NADH + H+ (R00209, EC 1.2.1.104). Catalysed by pyruvate dehydrogenase E1 component subunit alpha: acoA; pyruvate dehydrogenase E1 component subunit beta: acoB; dihydrolipoyl dehydrogenase: acoL (SpyM3_0664); pyruvate dehydrogenase E2 component (dihydrolipoyllysine-residue acetyltransferase): acoC.
(4) Enzyme N6-(dihydrolipoyl)lysine <=> Enzyme N6-(lipoyl)lysine. Enzyme N6-(dihydrolipoyl)lysine + NAD+ <=> Enzyme N6-(lipoyl)lysine + NADH + H+ (R07618, EC 1.8.1.4). Catalysed by dihydrolipoyl dehydrogenase: acoL.

[Compounds on the reference map, across all species]
Pyruvate; Acetyl-CoA; 2-Oxoglutarate; Oxaloacetate; Succinate; Thiamin diphosphate; Phosphoenolpyruvate; Succinyl-CoA; Fumarate; (S)-Malate; Citrate; Isocitrate; cis-Aconitate; 2-(alpha-Hydroxyethyl)thiamine diphosphate; Oxalosuccinate; 3-Carboxy-1-hydroxypropyl-ThPP; Enzyme N6-(lipoyl)lysine; Enzyme N6-(dihydrolipoyl)lysine; [Dihydrolipoyllysine-residue succinyltransferase] S-succinyldihydrolipoyllysine; [Dihydrolipoyllysine-residue acetyltransferase] S-acetyldihydrolipoyllysine

Name of this pathway: Citrate cycle (TCA cycle) - Streptococcus pyogenes MGAS315 (serotype M3)
KEGG pathway spg00020
Class: Metabolism > Carbohydrate metabolism

The citrate cycle (TCA cycle, Krebs cycle) is an important aerobic pathway for the final steps of the oxidation of carbohydrates and fatty acids. The cycle starts with acetyl-CoA, the activated form of acetate, derived from glycolysis and pyruvate oxidation for carbohydrates and from beta oxidation of fatty acids. The two-carbon acetyl group in acetyl-CoA is transferred to the four-carbon compound of oxaloacetate to form the six-carbon compound of citrate. In a series of reactions two carbons in citrate are oxidized to CO2 and the reaction pathway supplies NADH for use in the oxidative phosphorylation and other metabolic processes. The pathway also supplies important precursor metabolites including 2-oxoglutarate. At the end of the cycle the remaining four-carbon part is transformed back to oxaloacetate. According to the genome sequence data, many organisms seem to lack genes for the full cycle, but contain genes for specific segments.

[Modules complete in this genome]
* Pyruvate oxidation, pyruvate => acetyl-CoA (M00307)

[Related pathways]
* Glycolysis / Gluconeogenesis; Ascorbate and aldarate metabolism; Fatty acid biosynthesis; Fatty acid degradation; Oxidative phosphorylation; Arginine biosynthesis; Alanine, aspartate and glutamate metabolism; Valine, leucine and isoleucine degradation; Tyrosine metabolism; D-Amino acid metabolism; Glyoxylate and dicarboxylate metabolism
